Path2Models BMID000000140734: Reactions with no subsystem (part 8 of 8)
Organism: Sinorhizobium meliloti (strain AK83)
940 reactions and 893 genes.

reaction | equation | compartment | EC | gene rule | PMID
MNXR24226_i | H(+) + NH4(+) ⇌ NH4(+) | intracellular | - | - | -
MNXR60369_i: D-amino-acid:(acceptor) oxidoreductase (deaminating) | H2O + a D-amino acid + an oxidized electron acceptor ⇌ H(+) + NH4(+) + AH2 + a 2-oxocarboxylate | intracellular | 1.4.99.1 | MetaCyc_GJDT_6764_MONOMER or MetaCyc_GJDT_3971_MONOMER or MetaCyc_GJDT_6545_MONOMER or MetaCyc_GJDT_453_MONOMER | -
MNXR59278_i: D-Sorbitol:(acceptor) 1-oxidoreductase | AH2 + L-sorbopyranose ⇌ D-glucitol + an oxidized electron acceptor | intracellular | 1.1.99.21 | MetaCyc_GJDT_2526_MONOMER | -
MNXR62003_i | AH2 + 3'-ketolactose ⇌ an oxidized electron acceptor + alpha-lactose | intracellular | 1.1.99.13 | MetaCyc_GJDT_6068_MONOMER | -
MNXR62049_i | nitrite + ferricytochrome ⇌ nitrate + ferrocytochrome | intracellular | 1.9.6.1 | MetaCyc_GJDT_5958_MONOMER | -
MNXR22505_i | L-canavanine + fumarate(2-) ⇌ canavaninosuccinate | intracellular | 4.3.2.1 | MetaCyc_GJDT_5089_MONOMER or MetaCyc_GJDT_2745_MONOMER | -
MNXR21002_i | H(+) + methanol + indole-3-acetate ⇌ methyl indole-3-acetate + H2O | intracellular | 3.1.1.1 | MetaCyc_GJDT_4819_MONOMER or MetaCyc_GJDT_4904_MONOMER or MetaCyc_GJDT_5285_MONOMER | -
MNXR62209_i | H2O + methyl (-)-jasmonate ⇌ H(+) + methanol + jasmonate | intracellular | 3.1.1.1 | MetaCyc_GJDT_4819_MONOMER or MetaCyc_GJDT_4904_MONOMER or MetaCyc_GJDT_5285_MONOMER | -
MNXR24752_i | H(+) + methanol + salicylate ⇌ methyl salicylate + H2O | intracellular | 3.1.1.1 | MetaCyc_GJDT_4819_MONOMER or MetaCyc_GJDT_4904_MONOMER or MetaCyc_GJDT_5285_MONOMER | -
MNXR62026_i | (6S)-5,6,7,8-tetrahydrofolate + N-formylmethionyl-tRNA(fMet) ⇌ 10-formyltetrahydrofolate(2-) + L-methionyl-tRNA(fMet) | intracellular | 2.1.2.9 | MetaCyc_GJDT_5029_MONOMER or MetaCyc_GJDT_53_MONOMER | -
MNXR8202_i: fluoroacetaldehyde:L-threonine aldehydetransferase | 4-fluoro-L-threonine zwitterion + acetaldehyde ⇌ L-threonine zwitterion + fluoroacetaldehyde | intracellular | 2.2.1.8 | - | -
MNXR1047_i | 2 H2O + acetaldehyde ⇌ hydrogen peroxide + ethanol | intracellular | 1.11.1.6 | MetaCyc_GJDT_4228_MONOMER or MetaCyc_GJDT_5584_MONOMER or MetaCyc_GJDT_480_MONOMER | -
MNXR56638_i: chloride:hydrogen-peroxide oxidoreductase | 2 H2O + chloride salt ⇌ H(+) + hydrogen peroxide + A + Cl(-) | intracellular | 1.11.1.10, 1.11.1.- | MetaCyc_GJDT_4184_MONOMER or MetaCyc_GJDT_4630_MONOMER or MetaCyc_GJDT_5378_MONOMER or MetaCyc_GJDT_6265_MONOMER or MetaCyc_GJDT_2564_MONOMER | -
MNXR61712_i | an N-acetyl-β-D-hexosaminide + H2O ⇌ an N-acetyl-β-D-hexosamine + A | intracellular | 3.2.1.52 | MetaCyc_GJDT_4944_MONOMER | -
MNXR61703_i | H2O + beta-D-mannoside ⇌ beta-D-mannose + A | intracellular | 3.2.1.25 | MetaCyc_GJDT_1929_MONOMER | -
MNXR16061_i: R05391 | 3-chloro-cis,cis-muconate(2-) ⇌ 4-carboxylatomethylenebut-2-en-4-olide + Cl(-) | intracellular | 5.5.1.7 | MetaCyc_GJDT_6055_MONOMER | -
MNXR18699_i | H(+) + 3,5-dichloro-2-methyl-muconolactone ⇌ Cl(-) + 3-chloro-2-methyl-dienelactone | intracellular | 4.5.1.- | - | -
MNXR10796_i | H2O + 3-chloro-2-methyl-dienelactone ⇌ 3 H(+) + 3-chloro-2-methyl-maleylacetate | intracellular | - | - | -
MNXR59196_i: Glycerophosphodiester glycerophosphohydrolase | H2O + glycerol 1-phosphodiester ⇌ H(+) + sn-glycerol 3-phosphate(2-) + a primary alcohol | intracellular | 3.1.4.46 | MetaCyc_GJDT_882_MONOMER or MetaCyc_GJDT_1314_MONOMER or MetaCyc_GJDT_3065_MONOMER | -
MNXR55516_i | Ubiquinone-8 + sn-glycerol 3-phosphate(2-) ⇌ ubiquinol-8 + glycerone phosphate | intracellular | 1.1.5.3, 1.1.99.5 | MetaCyc_GJDT_3183_MONOMER or MetaCyc_GJDT_5334_MONOMER or MetaCyc_GJDT_2248_MONOMER or MetaCyc_GJDT_3121_MONOMER | -
MNXR49865_i | glycerone phosphate + an electron-transfer-related quinol ⇌ an electron-transfer-related quinone + sn-glycerol 3-phosphate(2-) | intracellular | 1.1.5.3 | MetaCyc_GJDT_3183_MONOMER or MetaCyc_GJDT_5334_MONOMER or MetaCyc_GJDT_2248_MONOMER or MetaCyc_GJDT_3121_MONOMER | -
MNXR63856_i | sn-glycerol 1-phosphate(2-) + a diacylglycerol prolipoprotein ⇌ a prolipoprotein + sn-glycerol 3-phosphate(2-) | intracellular | - | MetaCyc_GJDT_2425_MONOMER | -
MNXR61965_i | keto-D-fructuronate ⇌ D-glucuronate | intracellular | 5.3.1.12 | MetaCyc_GJDT_4844_MONOMER | -
MNXR20332_i | a cis-3-enoyl-CoA ⇌ a trans-2-enoyl-CoA | intracellular | 5.3.3.8 | MetaCyc_GJDT_179_MONOMER | -
MNXR63885_i | phosphate + alpha-D-glucose ⇌ alpha-D-glucose 1-phosphate(2-) + alpha-D-glucose | intracellular | 2.4.1.1 | MetaCyc_GJDT_2943_MONOMER | -
MNXR14470_i | H2O + nigerose ⇌ 2 alpha-D-glucose | intracellular | 3.2.1.-, 3.2.1.20, 3.2.1.3 | MetaCyc_GJDT_6123_MONOMER or MetaCyc_GJDT_4470_MONOMER or MetaCyc_GJDT_4688_MONOMER or MetaCyc_GJDT_4723_MONOMER or MetaCyc_GJDT_586_MONOMER or MetaCyc_GJDT_1346_MONOMER | -
MNXR61972_i | ADP + alpha-D-glucose ⇌ ADP-D-glucose + alpha-D-glucose | intracellular | 2.4.1.21 | MetaCyc_GJDT_4390_MONOMER or MetaCyc_GJDT_2946_MONOMER | -
MNXR61970_i | alpha-D-glucose ⇌ glycogen | intracellular | 2.4.1.18 | MetaCyc_GJDT_2944_MONOMER | -
MNXR22897_i | glycogen ⇌ a glucosylated glycogenin | intracellular | 2.4.1.18 | - | -
MNXR63373_i | alpha-D-glucose ⇌ starch | intracellular | 2.4.1.18 | MetaCyc_GJDT_2944_MONOMER | -
MNXR37560_i | a linear malto-oligosaccharide + phosphate ⇌ a linear malto-oligosaccharide + alpha-D-glucose 1-phosphate(2-) | intracellular | 2.4.1.1 | MetaCyc_GJDT_2943_MONOMER | -
MNXR37545_i | an exposed unphosphorylated, (α-1,6)-branched malto-oligosaccharide tail on amylopectin + H2O ⇌ a linear malto-oligosaccharide + amylopectin | intracellular | 3.2.1.68 | MetaCyc_GJDT_4522_MONOMER or MetaCyc_GJDT_2948_MONOMER | -
MNXR37629_i | a long-linear glucan + phosphate ⇌ a long-linear glucan + alpha-D-glucose 1-phosphate(2-) | intracellular | 2.4.1.1 | MetaCyc_GJDT_2943_MONOMER | -
MNXR37313_i | beta-D-glucose 1-phosphate(2-) ⇌ alpha-D-glucose 1-phosphate(2-) | intracellular | - | - | -
MNXR21031_i | (5-hydroxyindol-3-yl)acetaldehyde + L-cysteine zwitterion ⇌ 5-hydroxyindole thiazolidine carboxylate + H2O | intracellular | - | - | -
MNXR23192_i | H(+) + HSO(3)(-) ⇌ HSO(3)(-) | intracellular | - | - | -
MNXR22800_i | 2 a biotinylated [BCCP monomer] ⇌ a biotinylated [BCCP dimer] | intracellular | - | - | -
MNXR36807_i | 1-ammonio-1-deoxy-scyllo-inositol + 2-oxoglutaramate ⇌ L-glutamine zwitterion + 2D-2,3,5/4,6-pentahydroxycyclohexanone | intracellular | 2.6.1.50 | MetaCyc_GJDT_5219_MONOMER or MetaCyc_GJDT_5222_MONOMER | -
MNXR56795_i | H(+) + 3D-3,5/4-trihydroxycyclohexane-1,2-dione + H2O ⇌ 2D-2,3,5/4,6-pentahydroxycyclohexanone | intracellular | 4.2.1.44 | MetaCyc_GJDT_3747_MONOMER | -
MNXR57496_i | H(+) + ascorbate + L-dehydroascorbate ⇌ 2 Ascorbate radical | intracellular | 1.11.1.11 | - | -
MNXR56782_i | 2 H2O + 2 Ascorbate radical ⇌ 2 H(+) + 2 ascorbate + hydrogen peroxide | intracellular | 1.11.1.11 | - | -
MNXR22154_i | H(+) + 2 ascorbate + hydrogen peroxide ⇌ ascorbate + 2 H2O + L-dehydroascorbate | intracellular | 1.11.1.11 | - | -
MNXR30608_i: citrate hydroxymutase | isocitrate(3-) ⇌ citrate | intracellular | 4.2.1.3 | Sinme_3226 | -
MNXR6217_i: 3-isopropylmalate dehydratase | (2S)-2-isopropylmalate(2-) ⇌ (2R,3S)-3-isopropylmalate(2-) | intracellular | 4.2.1.33 | Sinme_3202 or Sinme_3174 or MetaCyc_GJDT_3228_MONOMER or MetaCyc_GJDT_3257_MONOMER | -
MNXR63859_i | double-stranded DNA ⇌ a 5'-phosphooligonucleotide | intracellular | 3.1.11.5 | MetaCyc_GJDT_2109_MONOMER | -
MNXR19655_i | DNA combined with exogenous DNA to form a recombinational junction ⇌ resolution of recombinational junction formation of two intact strands | intracellular | 3.1.22.4 | MetaCyc_GJDT_1118_MONOMER or MetaCyc_GJDT_2850_MONOMER | -
MNXR63743_i | L-5-benzyl-hydantoin ⇌ D-5-benzyl-hydantoin | intracellular | - | MetaCyc_GJDT_6783_MONOMER or MetaCyc_GJDT_6546_MONOMER or MetaCyc_GJDT_2087_MONOMER | -
MNXR62102_i | ATP + cob(I)yrinate a,c-diamide ⇌ adenosylcob(III)yrinate a,c-diamide + triphosphate(4-) | intracellular | 2.5.1.17 | MetaCyc_GJDT_1961_MONOMER or MetaCyc_GJDT_2739_MONOMER | -
MNXR24014_i: D-5-monosubstituted-hydantoin racemase | a D-5-monosubstituted hydantoin ⇌ an L-5-monosubstituted hydantoin | intracellular | 5.1.99.5 | MetaCyc_GJDT_6783_MONOMER or MetaCyc_GJDT_6546_MONOMER or MetaCyc_GJDT_2087_MONOMER or MetaCyc_GJDT_6159_MONOMER or MetaCyc_GJDT_2689_MONOMER | -
MNXR20792_i | (S)-4,5-dihydroxypentane-2,3-dione ⇌ (2S,4S)-2-methyl-2,4-dihydroxydihydrofuran-3-one | intracellular | - | - | -
MNXR20794_i | H2O + (2S,4S)-2-methyl-2,4-dihydroxydihydrofuran-3-one ⇌ (2S,4S)-2-methyl-2,3,3,4-tetrahydroxytetrahydrofuran | intracellular | - | - | -
MNXR62124_i | (S)-4,5-dihydroxypentane-2,3-dione ⇌ (2R,4S)-2-methyl-2,4-dihydroxydihydrofuran-3-one | intracellular | - | - | -
MNXR62125_i | H2O + (2R,4S)-2-methyl-2,4-dihydroxydihydrofuran-3-one ⇌ (2R,4S)-2-methyltetrahydrofuran-2,3,3,4-tetrol | intracellular | - | - | -
MNXR63002_i | 2-Hydroxy-2,4-pentadienoate ⇌ (3Z)-2-oxopent-3-enoate | intracellular | - | - | -
MNXR8758_i: R07408 | 1-pyrroline + H2O ⇌ 4-ammoniobutanal | intracellular | 1.4.3.10, 1.5.99.6, 2.6.1.82 | - | -
MNXR5372_i | H(+) + D-xylulose 5-phosphate(2-) + ADP ⇌ ATP + D-xylulose | intracellular | 2.7.1.17 | MetaCyc_GJDT_2995_MONOMER or MetaCyc_GJDT_5143_MONOMER or MetaCyc_GJDT_2251_MONOMER or MetaCyc_GJDT_2649_MONOMER or MetaCyc_GJDT_2656_MONOMER | -
MNXR32942_i | aldehydo-D-xylose ⇌ D-xylulose | intracellular | 5.3.1.5 | MetaCyc_GJDT_2994_MONOMER | -
MNXR11325_i | H(+) + GMP(3-) + adenosylcobalamin 5'-phosphate ⇌ adenosylcobinamide-GDP + alpha-ribazole 5'-phosphate(2-) | intracellular | 2.7.8.26 | MetaCyc_GJDT_1822_MONOMER | -
MNXR22398_i | 2,3-diketogulonate ⇌ 2-carboxy-L-xylonolactone | intracellular | - | - | -
MNXR22399_i | H2O + 2-carboxy-L-xylonolactone ⇌ H(+) + 2-carboxy-L-threo-pentonate | intracellular | - | - | -
MNXR22400_i | cyclic- 3,4-O-oxalyl-L-threonate ⇌ cyclic-2,3-O-oxalyl-L-threonate | intracellular | - | - | -
MNXR300_i: D-arabinose-5-phosphate aldose-ketose-isomerase | D-arabinose 5-phosphate ⇌ D-ribulose 5-phosphate(2-) | intracellular | 5.3.1.13 | MetaCyc_GJDT_5267_MONOMER or MetaCyc_GJDT_218_MONOMER | -
MNXR4586_i | H(+) + D-ribulose 5-phosphate(2-) + ADP ⇌ ATP + D-ribulose | intracellular | 2.7.1.16, 2.7.1.47 | - | -
MNXR62226_i | glycolaldehyde + 2-amino-6-(hydroxymethyl)-7,8-dihydropteridin-4-ol ⇌ 7,8-dihydromonapterin | intracellular | 4.1.2.25 | MetaCyc_GJDT_1748_MONOMER | -
MNXR726_i: ATP:1,6-anhydro-N-acetylmuramate 6-phosphotransferase | H2O + 1,6-anhydro-N-acetyl-beta-muramate + ATP ⇌ H(+) + N-acetyl-beta-muramate 6-phosphate + ADP | intracellular | 2.7.1.170 | MetaCyc_GJDT_1676_MONOMER | -
MNXR20312_i | a protein with oxidized disulfide bonds ⇌ a protein with reduced sulfide groups | intracellular | - | MetaCyc_GJDT_645_MONOMER or MetaCyc_GJDT_1131_MONOMER or MetaCyc_GJDT_1572_MONOMER | -
MNXR15580_i: (S)-4-Hydroxymandelate racemase | (S)-4-hydroxymandelate ⇌ (R)-4-hydroxymandelate | intracellular | 5.1.2.2 | MetaCyc_GJDT_5078_MONOMER | -
MNXR61953_i | H(+) + D-galactonate ⇌ D-glucono-1,4-lactone + H2O | intracellular | 3.1.1.25 | - | -
MNXR965_i: Adenosine 3',5'-bisphosphate 3'-phosphohydrolase | H2O + adenosine 3',5'-bisphosphate ⇌ AMP + phosphate | intracellular | 3.1.3.7 | MetaCyc_GJDT_2572_MONOMER or MetaCyc_GJDT_5037_MONOMER | -
MNXR49662_i | cellodextrin ⇌ cellulose + H2O | intracellular | 3.2.1.4 | MetaCyc_GJDT_6123_MONOMER or MetaCyc_GJDT_4470_MONOMER or MetaCyc_GJDT_4688_MONOMER or MetaCyc_GJDT_4723_MONOMER or MetaCyc_GJDT_586_MONOMER or MetaCyc_GJDT_1346_MONOMER | -
MNXR10991_i | H(+) + N-carbamoylglycine ⇌ hydantoin + H2O | intracellular | 3.5.2.2 | MetaCyc_GJDT_3447_MONOMER or MetaCyc_GJDT_2539_MONOMER | -
MNXR62122_i | H(+) + L-xylulose 5-phosphate(2-) + ADP ⇌ L(or D)-ribulose + ATP | intracellular | 2.7.1.16 | MetaCyc_GJDT_4638_MONOMER or MetaCyc_GJDT_2523_MONOMER | -
MNXR5448_i | H(+) + ADP + L-ribulose 5-phosphate(2-) ⇌ ATP + L-ribulose | intracellular | 2.7.1.16 | - | -
MNXR5440_i | L-ribulose ⇌ L-arabinopyranose | intracellular | 5.3.1.4 | - | -
MNXR48354_i | a tRNA pseudouridine38-40 ⇌ a tRNA uridine38-40 | intracellular | 5.4.99.12 | MetaCyc_GJDT_1202_MONOMER or MetaCyc_GJDT_2824_MONOMER or MetaCyc_GJDT_3631_MONOMER or MetaCyc_GJDT_54_MONOMER | -
MNXR62415_i | H2O + an N-acetyl-D-galactosalaminyl-[glycoprotein] ⇌ Polysaccharide + N-acetyl-beta-D-galactosamine | intracellular | 3.2.1.52 | MetaCyc_GJDT_4944_MONOMER | -
MNXR62606_i | H2O + Asn-tRNA(Asn) ⇌ 2 H(+) + L-asparagine zwitterion + tRNA(Asn) | intracellular | 3.1.1.29 | MetaCyc_GJDT_2437_MONOMER | -
MNXR61873_i | H2O + N-substituted aminoacyl-tRNA ⇌ an N-substituted amino acid + polynucleotide | intracellular | 3.1.1.29 | MetaCyc_GJDT_2437_MONOMER | -
MNXR59540_i: L-Leucyl-tRNA:protein leucyltransferase | Leu-tRNA(Leu) + protein polypeptide chain ⇌ L-leucyl-protein + polynucleotide | intracellular | 2.3.2.6 | MetaCyc_GJDT_1127_MONOMER | -
MNXR61727_i | H2O + a (1→4)-β-D-xylan ⇌ xylotetraose | intracellular | 3.2.1.8 | - | -
MNXR61705_i | H2O + xylotetraose ⇌ beta-D-xylose | intracellular | 3.2.1.37 | MetaCyc_GJDT_1921_MONOMER | -
MNXR2850_i | D-galacturonate ⇌ D-tagaturonate | intracellular | 5.3.1.12 | MetaCyc_GJDT_4844_MONOMER | -
MNXR61714_i | H2O + a (1->5)-α-L-arabinan oligosaccharide ⇌ beta-L-arabinofuranose | intracellular | 3.2.1.55 | MetaCyc_GJDT_4731_MONOMER | -
MNXR19790_i | lichenan + H2O ⇌ a short glucan | intracellular | 3.2.1.73 | MetaCyc_GJDT_4701_MONOMER | -
MNXR20621_i | 2 H2O + 2 a phenoxyl radical of a phenolic donor ⇌ a phenolic donor + hydrogen peroxide | intracellular | 1.11.1.7 | MetaCyc_GJDT_4692_MONOMER | -
MNXR19809_i | a (1->5)-α-L-arabinan oligosaccharide ⇌ an L-arabinan + H2O | intracellular | 3.2.1.99 | - | -
MNXR24256_i | beta-L-rhamnopyranose ⇌ alpha-L-rhamnopyranose | intracellular | 5.1.3.-, 5.1.3.n3 | MetaCyc_GJDT_331_MONOMER | -
MNXR20666_i | H2O + a protein-L-tyrosine phosphate ⇌ a [protein]-L-tyrosine + phosphate | intracellular | 3.1.3.48 | MetaCyc_GJDT_4072_MONOMER or MetaCyc_GJDT_4081_MONOMER or MetaCyc_GJDT_306_MONOMER | -
MNXR26369_i | H(+) + UDP-N-acetylmuramoyl-L-alanyl-gamma-D-glutamyl-L-lysyl-D-alanyl-D-alanine(3-) + ADP + phosphate ⇌ ATP + D-alanyl-D-alanine + UDP-N-acetylmuramoyl-L-alanyl-D-gamma-glutamyl-L-lysine(3-) | intracellular | 6.3.2.10 | MetaCyc_GJDT_2195_MONOMER | -
MNXR56429_i | H(+) + serine zwitterion + phosphate ⇌ H(+) + O-phosphonatooxyserine(2-) + H2O | intracellular | 3.1.3.3 | MetaCyc_GJDT_2131_MONOMER | -
MNXR22021_i | H2O + salicyl-6-hydroxy-2-cyclohexene-on-oyl ⇌ H(+) + salicyl alcohol + 6-hydroxy-2-cyclohexen-one-carboxylate | intracellular | 3.1.1.1 | MetaCyc_GJDT_4819_MONOMER or MetaCyc_GJDT_4904_MONOMER or MetaCyc_GJDT_5285_MONOMER | -
MNXR22022_i | H2O + benzyl-6-hydroxy-2-cyclohexene-on-oyl ⇌ H(+) + benzyl alcohol + 6-hydroxy-2-cyclohexen-one-carboxylate | intracellular | 3.1.1.1 | MetaCyc_GJDT_4819_MONOMER or MetaCyc_GJDT_4904_MONOMER or MetaCyc_GJDT_5285_MONOMER | -
MNXR11688_i | H2O + 3-cyanopyridine ⇌ nicotinamide | intracellular | 4.2.1.84 | MetaCyc_GJDT_2117_MONOMER or MetaCyc_GJDT_2118_MONOMER | -
MNXR35772_i: Aliphatic amide hydro-lyase | H2O + a nitrile ⇌ fatty amide | intracellular | 4.2.1.84 | MetaCyc_GJDT_2117_MONOMER or MetaCyc_GJDT_2118_MONOMER | -
MNXR62109_i | H(+) + 5-dehydro-2-deoxy-D-gluconate ⇌ H(+) + 3D-3,5/4-trihydroxycyclohexane-1,2-dione + H2O | intracellular | 3.7.1.- | - | -
MNXR62800_i | theophylline ⇌ 1,3-dimethyluric acid | intracellular | - | - | -
MNXR62801_i | 3-methylxanthine ⇌ 3-methylurate | intracellular | - | - | -
MNXR62802_i | 1-methyluric acid ⇌ 1-methyl-7H-xanthine | intracellular | - | - | -
MNXR24228_i | GlcNAc-1,6-anhMurNAc-L-Ala-γ-D-Glu-DAP-D-Ala + H2O ⇌ N-acetyl-β-D-glucosamine(anhydrous)-N-acetylmuramate + L-alanyl-gamma-D-glutamyl-meso-diaminopimelate-D-alanine | intracellular | 3.5.1.28 | MetaCyc_GJDT_2204_MONOMER or MetaCyc_GJDT_1135_MONOMER | -
MNXR63890_i | N-acetyl-beta-D-glucosamine + 1,6-anhydro-N-acetyl-beta-muramate ⇌ N-acetyl-β-D-glucosamine(anhydrous)-N-acetylmuramate + H2O | intracellular | 3.2.1.52 | MetaCyc_GJDT_4944_MONOMER | -
MNXR24139_i | an AP(apurinic or apyrimidinic) site created by glycosylic bond cleavage ⇌ a damaged DNA (purine or pyrimidine) | intracellular | 3.2.2.23 | MetaCyc_GJDT_3761_MONOMER | -
MNXR24217_i | a peptidoglycan polymer ⇌ a peptidoglycan polymer with GlcNAc end + a peptidoglycan polymer with 1,6-anhydromuropeptide end | intracellular | 3.2.1.- | MetaCyc_GJDT_2213_MONOMER or MetaCyc_GJDT_2908_MONOMER or MetaCyc_GJDT_3363_MONOMER or MetaCyc_GJDT_3624_MONOMER | -
MNXR6392_i | H2O + atropinium ⇌ H(+) + tropate + tropinium | intracellular | 3.1.1.10 | MetaCyc_GJDT_6211_MONOMER | -
MNXR24324_i | AMP + RNase II substrate with no poly-A tail ⇌ RNase II poly-A substrate mRNA | intracellular | 3.1.13.1 | MetaCyc_GJDT_1109_MONOMER | -
MNXR23441_i | 6 H(+) + 5-hydroxy-6-methylpyridine-3,4-dicarboxylate ⇌ 5-formyl-3-hydroxy-2-methylpyidine-4-carboxylate + H2O | intracellular | - | - | -
MNXR23442_i | H(+) + 4-pyridoxate ⇌ 5-formyl-3-hydroxy-2-methylpyidine-4-carboxylate | intracellular | - | - | -
MNXR62032_i | (S)-methylmalonyl-CoA ⇌ (R)-methylmalonyl-CoA | intracellular | 5.1.99.1 | MetaCyc_GJDT_1093_MONOMER | -
MNXR63182_i | H2O + 3-hydroxy-isobutyryl-CoA ⇌ H(+) + CoA + 3-hydroxy-2-isobutyrate | intracellular | 3.1.2.4 | MetaCyc_GJDT_4355_MONOMER | -
MNXR9339_i | H2O + adenosylcobalamin 5'-phosphate ⇌ adenosylcobalamin + phosphate | intracellular | 3.1.3.73 | - | -
MNXR2316_i | (6R)-5,10-methenyltetrahydrofolate + ADP + phosphate ⇌ (6S)-5-formyltetrahydrofolate(2-) + ATP | intracellular | 6.3.3.2 | MetaCyc_GJDT_2857_MONOMER or MetaCyc_GJDT_3467_MONOMER | -
MNXR9196_i | a 16S rRNA pseudouridine516 ⇌ a 16S rRNA uridine516 | intracellular | 5.4.99.19 | MetaCyc_GJDT_4211_MONOMER | -
MNXR19579_i | H(+) + a protein N-phospho-L-histidine + ADP ⇌ ATP + a [protein]-L-histidine | intracellular | 2.7.13.3 | MetaCyc_GJDT_5882_MONOMER or MetaCyc_GJDT_6179_MONOMER or MetaCyc_GJDT_4067_MONOMER or MetaCyc_GJDT_3424_MONOMER | -
MNXR24206_i | an insertion sequence element IS30 ⇌ an insertion sequence IS30 with integrated transposon | intracellular | 2.7.7.- | MetaCyc_GJDT_6963_MONOMER or MetaCyc_GJDT_6760_MONOMER or MetaCyc_GJDT_5364_MONOMER or MetaCyc_GJDT_5657_MONOMER or MetaCyc_GJDT_6530_MONOMER or MetaCyc_GJDT_6642_MONOMER | -
MNXR63918_i | H2O + 3-trans,5-cis-tetradecadienoyl-CoA ⇌ H(+) + CoA + 3-trans,5-cis-tetradecadienoate | intracellular | 3.1.2.- | - | -
MNXR63919_i | 3-trans,5-cis-tetradecadienoyl-CoA ⇌ 2-trans,5-cis-tetradecadienoyl-CoA | intracellular | - | - | -
MNXR24269_i | H2O + 2-trans,5-cis-tetradecadienoyl-CoA ⇌ 3-hydroxy-5-cis-tetradecenoyl-CoA | intracellular | - | MetaCyc_GJDT_6025_MONOMER or MetaCyc_GJDT_6511_MONOMER or MetaCyc_GJDT_5061_MONOMER or MetaCyc_GJDT_590_MONOMER or MetaCyc_GJDT_1054_MONOMER or MetaCyc_GJDT_2269_MONOMER or MetaCyc_GJDT_2297_MONOMER or MetaCyc_GJDT_3350_MONOMER or MetaCyc_GJDT_3762_MONOMER | -
MNXR20567_i | H(+) + N-acetyl-D-glucosamine 6-phosphate + ADP ⇌ N-acetyl-beta-D-glucosamine + ATP | intracellular | 2.7.1.59 | MetaCyc_GJDT_3593_MONOMER | -
MNXR24190_i | a 3' half-tRNA molecule with a hydroxyl on its 5' end ⇌ a ligated tRNA | intracellular | 6.5.1.- | MetaCyc_GJDT_3270_MONOMER | -
MNXR24138_i | a DNA containing a apyrimidinic site ⇌ a damaged DNA pyrimidine | intracellular | 4.2.99.18 | MetaCyc_GJDT_3556_MONOMER | -
MNXR20028_i | a 3'-terminal unsaturated sugar + a 5'-phosphopolynucleotide ⇌ a DNA containing abasic site | intracellular | 4.2.99.18 | MetaCyc_GJDT_3556_MONOMER | -
MNXR20037_i | a cis-Δ3-decenoyl-[acp] ⇌ a trans-Δ2-decenoyl-[acp] | intracellular | 5.3.3.14 | - | -
RXN-13908 | 10-formyltetrahydrofolate-4a-carbinolamine: C20H21N7O8 ⇌ q-10-formyldihydrofolate: C20H19N7O7 + H2O | intracellular | - | MetaCyc_GJDT_3269_MONOMER | -
MNXR61838_i | ATP + double-stranded DNA ⇌ a negatively supercoiled DNA + ADP + phosphate | intracellular | 5.99.1.3 | MetaCyc_GJDT_1006_MONOMER or MetaCyc_GJDT_1252_MONOMER or MetaCyc_GJDT_1476_MONOMER or MetaCyc_GJDT_3399_MONOMER | -
MNXR20040_i | a negatively supercoiled DNA ⇌ a relaxed DNA | intracellular | 5.99.1.2 | MetaCyc_GJDT_1110_MONOMER | -
MNXR55552_i | H(+) + guanosine 3',5'-bis(diphosphate) + AMP ⇌ ATP + GDP(2-) | intracellular | 2.7.6.5 | MetaCyc_GJDT_869_MONOMER | -
MNXR63988_i | H2O + dGDP + an oxidized NrdH glutaredoxin-like protein ⇌ GDP(2-) + a reduced NrdH glutaredoxin-like protein | intracellular | 1.17.4.- | - | -
MNXR62119_i | CDP + an oxidized NrdH glutaredoxin-like protein ⇌ H2O + dCDP + a reduced NrdH glutaredoxin-like protein | intracellular | 1.17.4.- | - | -
MNXR63986_i | UDP + a reduced NrdH glutaredoxin-like protein ⇌ H2O + dUDP + an oxidized NrdH glutaredoxin-like protein | intracellular | 1.17.4.- | - | -
MNXR63987_i | H2O + dADP + an oxidized NrdH glutaredoxin-like protein ⇌ ADP + a reduced NrdH glutaredoxin-like protein | intracellular | 1.17.4.- | - | -
MNXR20475_i | H(+) + a kanamycin-3-phosphate + ADP ⇌ kanamycins + ATP | intracellular | 2.7.1.95 | MetaCyc_GJDT_6234_MONOMER or MetaCyc_GJDT_5328_MONOMER or MetaCyc_GJDT_2086_MONOMER or MetaCyc_GJDT_3106_MONOMER | -
MNXR37040_i: beta-Lactamhydrolase | beta-lactam + H2O ⇌ a substituted β-amino acid | intracellular | 3.5.2.6 | MetaCyc_GJDT_4691_MONOMER or MetaCyc_GJDT_2209_MONOMER or MetaCyc_GJDT_2624_MONOMER or MetaCyc_GJDT_4737_MONOMER or MetaCyc_GJDT_6362_MONOMER or MetaCyc_GJDT_6363_MONOMER or MetaCyc_GJDT_699_MONOMER | -
MNXR37688_i | ADP + phosphate + 4-(2'-carboxyphenyl)-4-oxobutyryl-CoA ⇌ CoA + 2-succinatobenzoate + ATP | intracellular | 6.2.1.26 | MetaCyc_GJDT_5485_MONOMER or MetaCyc_GJDT_6510_MONOMER or MetaCyc_GJDT_601_MONOMER or MetaCyc_GJDT_1622_MONOMER | -
MNXR61477_i | H2O + an (S)-2-haloacid ⇌ (R)-2-hydroxyacid + halide | intracellular | 3.8.1.10, 3.8.1.2 | MetaCyc_GJDT_6289_MONOMER or MetaCyc_GJDT_687_MONOMER | -
MNXR1156_i: Choline sulfate sulfohydrolase | H(+) + sulfate + choline ⇌ choline sulfate + H2O | intracellular | 3.1.6.6 | MetaCyc_GJDT_668_MONOMER | -
MNXR20571_i | an N-acyl-D-mannosamine ⇌ an N-acyl-D-glucosamine | intracellular | 5.1.3.8 | MetaCyc_GJDT_5543_MONOMER | -
MNXR49336_i | peptidylproline (ω = 180) ⇌ peptidylproline (ω = 0) | intracellular | 5.2.1.8 | MetaCyc_GJDT_1502_MONOMER or MetaCyc_GJDT_1503_MONOMER or MetaCyc_GJDT_1589_MONOMER or MetaCyc_GJDT_2723_MONOMER | -
MNXR8726_i: cis-stilbene-oxide hydrolase | H2O + cis-stilbene oxide ⇌ (R,R)-hydrobenzoin | intracellular | 3.3.2.9 | MetaCyc_GJDT_4016_MONOMER | -
MNXR22554_i | H(+) + urea + L-canaline ⇌ L-canavanine + H2O | intracellular | 3.5.3.1 | MetaCyc_GJDT_6201_MONOMER or MetaCyc_GJDT_3109_MONOMER | -
MNXR63873_i | single-stranded DNA ⇌ a short RNA Segment | intracellular | 2.7.7.- | MetaCyc_GJDT_2401_MONOMER | -
MNXR63871_i | ADP + single-stranded DNA + phosphate ⇌ a supercoiled duplex DNA + ATP | intracellular | - | MetaCyc_GJDT_5612_MONOMER or MetaCyc_GJDT_5647_MONOMER or MetaCyc_GJDT_937_MONOMER or MetaCyc_GJDT_1583_MONOMER or MetaCyc_GJDT_2157_MONOMER or MetaCyc_GJDT_2400_MONOMER | -
MNXR19906_i | cleaved repressor LexA ⇌ repressor LexA | intracellular | 3.4.21.88 | MetaCyc_GJDT_1534_MONOMER | -
MNXR24216_i | 3-methyladenine + a DNA containing a purinic site ⇌ a DNA with alkylated adenine + H2O | intracellular | 3.2.2.20 | MetaCyc_GJDT_499_MONOMER | -
RXN-14026 | CMP + H2O ⇌ cytidine + phosphate | intracellular | - | - | -
BIOMASS_REACTION | glycine + L-tyrosine zwitterion + L-aspartate(1-) + L-lysinium(1+) + L-threonine zwitterion + L-isoleucine zwitterion + L-leucine zwitterion + L-valine zwitterion + L-argininium(1+) + L-asparagine zwitterion + glutamate(1-) + L-glutamine zwitterion + L-proline + L-histidine zwitterion + L-alanine zwitterion + L-serine + L-cysteine zwitterion + L-methionine zwitterion + L-phenylalanine + L-tryptophan zwitterion + AMP + GMP(3-) + CMP + UMP(2-) + dAMP + dGMP(2-) + dCMP(2-) + dTMP + glycogen + ATP → ADP + phosphate + biomass | biomass | - | - | -
MNXR62052_i | a 2-deoxy-D-ribosyl-base + nucleobase ⇌ a 2-deoxy-D-ribosyl-base + nucleobase | intracellular | 2.4.2.6 | MetaCyc_GJDT_1418_MONOMER | -
MNXR63593_i | hydrogen peroxide + 2 Betanidin ⇌ betanidin quinone + 2 H2O + Betanidin | intracellular | 1.11.1.7 | MetaCyc_GJDT_4692_MONOMER | -
MNXR59119_i: ATP:protein phosphotransferase | ATP + protein polypeptide chain ⇌ a phosphoprotein + ADP | intracellular | 2.7.1.13, 2.7.11.1, 2.7.11.10, 2.7.11.11, 2.7.11.12, 2.7.11.13, 2.7.11.17, 2.7.11.21, 2.7.11.22, 2.7.11.24, 2.7.11.25, 2.7.11.30, 2.7.11.8, 2.7.11.9, 2.7.12.1, 2.7.12.2 | MetaCyc_GJDT_316_MONOMER or MetaCyc_GJDT_1211_MONOMER or MetaCyc_GJDT_3428_MONOMER or MetaCyc_GJDT_6864_MONOMER | -
MNXR59120_i: Phosphoprotein phosphohydrolase | H2O + a phosphoprotein ⇌ protein polypeptide chain + phosphate | intracellular | 3.1.3.16 | MetaCyc_GJDT_4072_MONOMER or MetaCyc_GJDT_4081_MONOMER | -
MNXR61880_i | protein polypeptide chain + Arg-tRNA(Arg) ⇌ tRNA(Arg) + a [protein]-L-arginine | intracellular | 2.3.2.8 | MetaCyc_GJDT_1009_MONOMER | -
MNXR20651_i | ATP + long chain polyphosphate ⇌ long chain polyphosphate + ADP | intracellular | 2.7.4.1 | MetaCyc_GJDT_5473_MONOMER or MetaCyc_GJDT_154_MONOMER or MetaCyc_GJDT_993_MONOMER | -
MNXR19827_i | polypeptide ⇌ 2 polypeptide | intracellular | 3.4.11.-, 3.4.11.2, 3.4.21.- | MetaCyc_GJDT_748_MONOMER | -